L-tyrosine degradation IV (to 4-methylphenol) in an organism or community that the file does not name
Subsystem of BF (cumbof/muODE), a genome-scale metabolic model of an organism or community that the file does not name. It holds 12 reactions and 3 genes.

reaction | equation | compartment | EC | gene rule | PMID
methionine aminotransferase | L-Tyrosine + 4-methylthio 2-oxobutyrate <=> L-Methionine + p-hydroxyphenylpyruvate | cytosol | 2.6.1.1, 2.6.1.57, 2.6.1.5, 2.6.1.27 | CR626927_1_1364 or CR626927_1_3791 or CR626927_1_518 | -
2-keto-4-methylthiobutyrate transamination | L-Glutamate + 4-methylthio 2-oxobutyrate <=> L-Methionine + 2-Oxoglutarate | cytosol | 2.6.1.1, 2.6.1.57, 2.6.1.27 | CR626927_1_1364 or CR626927_1_3791 or CR626927_1_518 | -
L-Aspartate:2-oxoglutarate aminotransferase | 2-Oxoglutarate + L-Aspartate <=> Oxaloacetate + L-Glutamate | cytosol | 2.6.1.1, 2.6.1.57, 2.6.1.27 | CR626927_1_1364 or CR626927_1_3791 or CR626927_1_518 | -
L-Tryptophan:2-oxoglutarate aminotransferase | 2-Oxoglutarate + L-Tryptophan <=> L-Glutamate + Indolepyruvate | cytosol | 2.6.1.1, 2.6.1.57, 2.6.1.27 | CR626927_1_1364 or CR626927_1_3791 or CR626927_1_518 | -
L-Phenylalanine:2-oxoglutarate aminotransferase | 2-Oxoglutarate + L-Phenylalanine <=> L-Glutamate + Phenylpyruvate | cytosol | 2.6.1.1, 2.6.1.57, 2.6.1.27 | CR626927_1_1364 or CR626927_1_3791 or CR626927_1_518 | -
L-Tyrosine:2-oxoglutarate aminotransferase | 2-Oxoglutarate + L-Tyrosine <=> L-Glutamate + p-hydroxyphenylpyruvate | cytosol | 2.6.1.1, 2.6.1.57, 2.6.1.27 | CR626927_1_1364 or CR626927_1_3791 or CR626927_1_518 | -
L-Cysteine:2-oxoglutarate aminotransferase | 2-Oxoglutarate + L-Cysteine <=> L-Glutamate + Mercaptopyruvate | cytosol | 2.6.1.1, 2.6.1.57, 2.6.1.27 | CR626927_1_1364 or CR626927_1_3791 or CR626927_1_518 | -
L-Cysteate:2-oxoglutarate aminotransferase | 2-Oxoglutarate + L-Cysteate <=> L-Glutamate + 3-Sulfopyruvate | cytosol | 2.6.1.1, 2.6.1.57, 2.6.1.27 | CR626927_1_1364 or CR626927_1_3791 or CR626927_1_518 | -
3-Sulfino-L-alanine:2-oxoglutarate aminotransferase | 2-Oxoglutarate + 3-Sulfinoalanine <=> L-Glutamate + 3-Sulfinopyruvate | cytosol | 2.6.1.1, 2.6.1.57, 2.6.1.27 | CR626927_1_1364 or CR626927_1_3791 or CR626927_1_518 | -
5-Hydroxy-L-tryptophan:2-oxoglutarate aminotransferase | 2-Oxoglutarate + 5-Hydroxy-L-tryptophan <=> L-Glutamate + 5-Hydroxyindolepyruvate | cytosol | 2.6.1.1, 2.6.1.57, 2.6.1.27 | CR626927_1_1364 or CR626927_1_3791 or CR626927_1_518 | -
L-erythro-4-Hydroxyglutamate:2-oxoglutarate aminotransferase | 2-Oxoglutarate + (2S,4R)-2-amino-4-hydroxypentanedioate <=> L-Glutamate + (2R)-2-hydroxy-4-oxopentanedioate | cytosol | 2.6.1.1, 2.6.1.57, 2.6.1.27 | CR626927_1_1364 or CR626927_1_3791 or CR626927_1_518 | -
L-arogenate:2-oxoglutarate aminotransferase | Oxaloacetate + Pretyrosine <=> L-Aspartate + Prephenate | cytosol | 2.6.1.1, 2.6.1.57, 2.6.1.27 | CR626927_1_1364 or CR626927_1_3791 or CR626927_1_518 | -

Genes: CR626927_1_1364, CR626927_1_3791, CR626927_1_518